allOutput (diCenzo-GC/S_meliloti_pSymA_swapping): D-Alanine metabolism
Organism: an organism or community that the file does not name
3 reactions and 6 genes.
The model file names no subsystems; reactions are grouped by the subsystem or pathway that their identifiers have in BiGG, VMH, KEGG or MetaCyc, so a group may be only a fragment of its pathway.

reaction | equation | compartment | EC | gene rule | PMID
rxn00283_c0: L-Alanine racemase | L-Alanine <=> D-Alanine | cytosol | 5.1.1.1 | Annotated_BL225C.CDS.7893 | -
rxn00849_c0: D-Alanine:2-oxoglutarate aminotransferase | 2-Oxoglutarate + D-Alanine <=> Pyruvate + D-Glutamate | cytosol | 2.6.1.21 | Annotated_BL225C.CDS.8233 or Annotated_BL225C.CDS.8234 or Annotated_BL225C.CDS.10981 | -
rxn00851_c0: D-AlanineD-Alanine ligase (ADP-forming) | ATP + 2 D-Alanine => H+ + ADP + Phosphate + Ala-Ala | cytosol | 6.3.2.4 | Annotated_BL225C.CDS.11197 or Annotated_BL225C.CDS.9125 | -

Genes: Annotated_BL225C.CDS.7893, Annotated_BL225C.CDS.8233, Annotated_BL225C.CDS.8234, Annotated_BL225C.CDS.10981, Annotated_BL225C.CDS.11197, Annotated_BL225C.CDS.9125